Exchange and demand reactions in Saccharolobus solfataricus
Subsystem of Sulfolobus (diana-sz/SaciOverflow), a genome-scale metabolic model of Saccharolobus solfataricus. It holds 79 reactions.

Boundary reactions, extracellular, leaves the system: 64; 67; 69; 70; 71; 87; 99; 101; 103; 104; 106; 108; 110; 111; 113; 115; 116; 117; 118; 120; 121; 122; 123; 124; 125; 126; 127; 128; 129; 130; 132; 134; 136; 138; 142; 144; 146; 148; 150; 152; 153; 155; 157; 159; 161; 163; 165; 167; 169; 171; 173; 175; 178; 182.
Boundary reactions, extracellular, both ways: 65; 66; 68; 79; 81; 83; 85; 89; 91; 92; 93; 95; 97; GLCex; 176; 180; 864.
Boundary reactions, cytosol, leaves the system: 72; 73; R5P; S7P; Xu5P; 77; 78; 10.